One subsystem of AGORA2 Salmonella enterica subsp enterica serovar Enteritidis str 648904 3 6, a genome-scale metabolic model of Salmonella enterica subsp enterica serovar Enteritidis str 648904 3 6, version 2.01: 222 reactions and 112 genes.

1. Demand for ATP, Cytosolic
   ATP + H2O → ADP + H+ + phosphate  (cytosol)

2. DNA replication
   → DNA replication  (cytosol)
   Genes: SEEE0436_RS41085 and SEEE0436_RS27930 and (SEEE0436_RS33590 or WP_000072047.1) and unknown genes and (SEEE0436_RS33605 or WP_000059095.1) and SEEE0436_RS38890 and SEEE0436_RS45625 and SEEE0436_RS31285 and (WP_001722109.1 or SEEE0436_RS40855) and (SEEE0436_RS42545 or WP_001281271.1) and unknown genes and SEEE0436_RS31120 and SEEE0436_RS42230 and unknown gene and SEEE0436_RS33600 and unknown gene and (WP_000918865.1 or SEEE0436_RS41225) and SEEE0436_RS25825 and unknown gene and SEEE0436_RS29530 and SEEE0436_RS37835

3. Protein biosynthesis
   → Protein biosynthesis  (cytosol)
   Genes: (SEEE0436_RS0124500 or SEEE0436_RS29605) and SEEE0436_RS32025 and SEEE0436_RS31985 and SEEE0436_RS31975 and SEEE0436_RS41220 and SEEE0436_RS30745 and SEEE0436_RS30315 and SEEE0436_RS32020 and SEEE0436_RS31995 and SEEE0436_RS36875 and unknown gene and SEEE0436_RS30310 and SEEE0436_RS31970 and SEEE0436_RS32000 and SEEE0436_RS34150 and SEEE0436_RS37180 and (SEEE0436_RS32060 or SEEE0436_RS29600) and SEEE0436_RS29230 and SEEE0436_RS32070 and SEEE0436_RS30425 and SEEE0436_RS32075 and SEEE0436_RS35425 and SEEE0436_RS31990 and SEEE0436_RS31980 and SEEE0436_RS30640 and SEEE0436_RS32085 and SEEE0436_RS32010 and SEEE0436_RS47425 and SEEE0436_RS31950 and SEEE0436_RS0124655 and unknown gene and SEEE0436_RS31220 and (SEEE0436_RS32120 or WP_001285173.1) and SEEE0436_RS44405 and SEEE0436_RS31915 and SEEE0436_RS41785 and SEEE0436_RS28865 and SEEE0436_RS36460 and SEEE0436_RS32015 and SEEE0436_RS43695 and SEEE0436_RS40030 and SEEE0436_RS32045 and SEEE0436_RS35430 and SEEE0436_RS36475 and SEEE0436_RS30300 and SEEE0436_RS37185 and SEEE0436_RS26585 and SEEE0436_RS35420 and unknown gene and SEEE0436_RS37195 and SEEE0436_RS32050 and unknown gene and (SEEE0436_RS43640 or SEEE0436_RS47430) and SEEE0436_RS30320 and SEEE0436_RS42305 and SEEE0436_RS32035 and (SEEE0436_RS33395 or SEEE0436_RS46820) and SEEE0436_RS32005 and SEEE0436_RS26310 and SEEE0436_RS30305 and SEEE0436_RS31960 and SEEE0436_RS45975 and SEEE0436_RS34840 and SEEE0436_RS32065 and SEEE0436_RS25815 and SEEE0436_RS38930 and SEEE0436_RS41780 and SEEE0436_RS32030 and SEEE0436_RS30430 and SEEE0436_RS31225 and SEEE0436_RS32040 and SEEE0436_RS30635 and SEEE0436_RS31965 and SEEE0436_RS44390 and SEEE0436_RS31955 and SEEE0436_RS42205 and SEEE0436_RS43735

4. RNA transcription
   → RNA transcription  (cytosol)
   Genes: SEEE0436_RS44400 and SEEE0436_RS35440 and unknown gene and SEEE0436_RS35435 and SEEE0436_RS41195 and unknown gene and (WP_001031038.1 or SEEE0436_RS30725) and SEEE0436_RS35120 and SEEE0436_RS32080 and (SEEE0436_RS33610 or WP_000239725.1) and (WP_001120159.1 or SEEE0436_RS41230) and unknown gene and SEEE0436_RS27205

Boundary reactions, cytosol, leaves the system: 4-Hydroxy-benzyl alcohol; 5-deoxyribose; 5-Methylthio-D-ribose; S-Adenosyl-4-methylthio-2-oxobutanoate; glycolaldehyde; Hydroquinone; Sodium; Biotin; 5-Deoxyadenosine; [ThiS protein].

Boundary reactions, cytosol, both ways: 4,5-dihydroxy-2,3-pentanedione; Produced biomass; Peptidoglycan polymer (n-1 subunits); 5,6-Dimethylbenzimidazole; Sulfur; Thiocarboxy-[ThiS protein].

Boundary reactions, extracellular space, both ways: (S)-propane-1,2-diol; 1,5-Diaminopentane; 2-Dehydro-3-deoxy-D-gluconate; 2-Demethylmenaquinone 8; (3,4-dihydroxyphenyl)acetate; L-dopa; 3-Hydroxyphenylacetate; 4-Aminobutanoate; 4-Aminobenzoate; (4-hydroxyphenyl)acetaldehyde; 5-Aminosalicylic Acid (Mesalamine); 5-Fluorouracil; 7-Aminoclonazepam; chenodeoxycholate; Acetate; N-Acetyl-5-Aminosalicylic Acid; Acetaldehyde; N-acetyl-D-glucosamine; N-Acetylisoniazid; N-acetylneuraminate; Adenine; Adenosylcobalamin; 2-Oxoglutarate; D-alanine; L-alanine; L-alanyl-L-aspartate; L-alanyl-L-glutamine; L-alanyl-L-glutamate; L-alanylglycine; L-alanyl-L-histidine; L-alanyl-L-leucine; L-alanyl-L-threonine; Allantoin; 7-Amino Nitrozepam; D-Arabinose; L-arabinose; Arabinotriose; Arbutin; L-arginine; L-aspartate; (R)-3-hydroxybutyrate; benzoate; Benzamide; calcium(2+); Cob(I)alamin; Cob(II)alamin; Cadmium; L-cysteinylglycine; Chloramphenicol; Cholate; Citrate; Chloride; Carbon dioxide; Co2+; L-Carnitine; cytosine; crotonobetaine; Cu2+; L-cysteine; Clonazepam; deoxycholic acid; Gemcitabine; 2,2-Difluorodeoxyuridine; glycochenodeoxycholate; 5,6-Dihydro-5-fluorouracil; Dimethyl sulfide; Dimethyl sulfoxide; Dopamine; 2-deoxy-D-ribose; Ethanolamine; Ethanol; 5-Fluorocytosine; Fe2+; Fe3+; Ferrichrome; Folate; Formate; D-Fructose; L-Fucose 1-phosphate; L-fucose; Fumarate; D-Glucose 6-phosphate; D-Galactose; D-Galactarate; D-Galactonate; galactitol; D-Galacturonate; D-Glucosamine; gamma-butyrobetaine; glycolaldehyde; glycocholate; D-glucose; D-gluconate; D-glucarate(2-); D-glucuronate; L-glutamine; L-glutamate; Glycine; Glycyl-L-asparagine; Glycyl-L-aspartate; glycine betaine; Glycerol; Glycerol 3-phosphate; Gly-Cys; Glycyl-L-glutamine; Glycyl-L-glutamate; Glycylleucine; Glycyl-L-methionine; Glycylphenylalanine; Glycylproline; Glycyl-L-tyrosine; proton; Water; Hydrogen sulfide; Hexadecanoate (n-C16:0); Hg2+; L-histidine; Hypoxanthine; L-Idonate; L-isoleucine; Isoniazid; potassium; D-lactate; L-lactate; L-leucine; L-lysine; L-malate; Maltose; Maltohexaose; maltotriose; D-Mannose; D-Mannose 6-phosphate; mannotriose (beta-1,4); Melibiose; methanol; D-Methionine; L-methionine; L-methionyl-L-alanine; L-methionine-R-sulfoxide; L-Methionine Sulfoxide; magnesium; Mn2+; D-Mannitol; Menaquinone 8; Sodium; Nitrosochloramphenicol; Ammonium; nickel; NMN; Nitrite.

Boundary reactions, extracellular space, both ways: Nitrate; Nitrazepam, Benzalin, Neozepam; O2; Oxaloacetate; octadecanoate (n-C18:0); Ornithine; oxalate(2-); Lead; p-Cresol; L-phenylalanine; Protoheme; hydrogenphosphate; Pimelate; (R)-Pantothenate; Propionate; Diphosphate; Phenylpropanoate; L-proline; Putrescine; Pyruvate; D-ribose; L-Rhamnose; Salicin; D-glucitol; selenate; selenite; D-serine; L-serine; Siroheme; sulfate; Spermidine; Succinate; Sucrose; Taurine; taurocholate; taurochenodeoxycholate; Taurodeoxycholic acid; Thiamin; L-threonine; trimethylamine; Trimethylamine N-oxide; Trehalose; L-tryptophan; thiosulfate(2-); tetradecanoate (n-C14:0); L-tyrosine; uracil; L-valine; Xanthine; xanthosine; aldehydo-D-xylose; Zinc.

Genes: SEEE0436_RS41085, SEEE0436_RS27930, SEEE0436_RS33590, WP_000072047.1, SEEE0436_RS33605, WP_000059095.1, SEEE0436_RS38890, SEEE0436_RS45625, SEEE0436_RS31285, WP_001722109.1, SEEE0436_RS40855, SEEE0436_RS42545, WP_001281271.1, SEEE0436_RS31120, SEEE0436_RS42230, SEEE0436_RS33600, WP_000918865.1, SEEE0436_RS41225, SEEE0436_RS25825, SEEE0436_RS29530, SEEE0436_RS37835, SEEE0436_RS0124500, SEEE0436_RS29605, SEEE0436_RS32025, SEEE0436_RS31985, SEEE0436_RS31975, SEEE0436_RS41220, SEEE0436_RS30745, SEEE0436_RS30315, SEEE0436_RS32020, SEEE0436_RS31995, SEEE0436_RS36875, SEEE0436_RS30310, SEEE0436_RS31970, SEEE0436_RS32000, SEEE0436_RS34150, SEEE0436_RS37180, SEEE0436_RS32060, SEEE0436_RS29600, SEEE0436_RS29230, SEEE0436_RS32070, SEEE0436_RS30425, SEEE0436_RS32075, SEEE0436_RS35425, SEEE0436_RS31990, SEEE0436_RS31980, SEEE0436_RS30640, SEEE0436_RS32085, SEEE0436_RS32010, SEEE0436_RS47425, SEEE0436_RS31950, SEEE0436_RS0124655, SEEE0436_RS31220, SEEE0436_RS32120, WP_001285173.1, SEEE0436_RS44405, SEEE0436_RS31915, SEEE0436_RS41785, SEEE0436_RS28865, SEEE0436_RS36460, SEEE0436_RS32015, SEEE0436_RS43695, SEEE0436_RS40030, SEEE0436_RS32045, SEEE0436_RS35430, SEEE0436_RS36475, SEEE0436_RS30300, SEEE0436_RS37185, SEEE0436_RS26585, SEEE0436_RS35420, SEEE0436_RS37195, SEEE0436_RS32050, SEEE0436_RS43640, SEEE0436_RS47430, SEEE0436_RS30320, SEEE0436_RS42305, SEEE0436_RS32035, SEEE0436_RS33395, SEEE0436_RS46820, SEEE0436_RS32005, SEEE0436_RS26310, SEEE0436_RS30305, SEEE0436_RS31960, SEEE0436_RS45975, SEEE0436_RS34840, SEEE0436_RS32065, SEEE0436_RS25815, SEEE0436_RS38930, SEEE0436_RS41780, SEEE0436_RS32030, SEEE0436_RS30430, SEEE0436_RS31225, SEEE0436_RS32040, SEEE0436_RS30635, SEEE0436_RS31965, SEEE0436_RS44390, SEEE0436_RS31955, SEEE0436_RS42205, SEEE0436_RS43735, SEEE0436_RS44400, SEEE0436_RS35440, SEEE0436_RS35435, SEEE0436_RS41195, WP_001031038.1, SEEE0436_RS30725, SEEE0436_RS35120, SEEE0436_RS32080, SEEE0436_RS33610, WP_000239725.1, WP_001120159.1, SEEE0436_RS41230, SEEE0436_RS27205

Subsystem: Exchange/demand reaction